Pinene, camphor and geraniol degradation - Bacillus cereus FT9
KEGG pathway bcef00907
Organism: Bacillus cereus FT9 (Prokaryotes > Bacteria > Bacilli > Bacillus)
Genes are placed on KEGG's reference pathway by orthology. The organism may not use every step.
Class: Metabolism > Metabolism of terpenoids and polyketides

Reactions
7-Methyl-3-oxo-6-octenoyl-CoA => 5-Methylhex-4-enoyl-CoA. 7-Methyl-3-oxo-6-octenoyl-CoA + CoA <=> 5-Methylhex-4-enoyl-CoA + Acetyl-CoA (R08091, EC 2.3.1.16). Catalysed by acetyl-CoA acyltransferase: BcrFT9_03999.
5-Methyl-3-oxo-4-hexenoyl-CoA => 3-Methylcrotonyl-CoA. 5-Methyl-3-oxo-4-hexenoyl-CoA + CoA <=> 3-Methylcrotonyl-CoA + Acetyl-CoA (R08095, EC 2.3.1.16). Catalysed by acetyl-CoA acyltransferase: BcrFT9_03999.
